Glycine and Serine Metabolism in an organism or community that the file does not name
Subsystem of SRR9205746.asm1 (Gibbons-Lab/2021_microbiome_course_data), a genome-scale metabolic model of an organism or community that the file does not name. It holds 14 reactions and 18 genes.
The model file names no subsystems; reactions are grouped by the subsystem or pathway that their identifiers have in BiGG, VMH, KEGG or MetaCyc, so a group may be only a fragment of its pathway.

1. 4-hydroxy-L-threonine aldolase
   4-Hydroxy-L-threonine <=> Glycolaldehyde + Glycine  (cytosol)

2. Glycine hydroxymethyltransferase, reversible, EC 2.1.2.1
   L-Serine + 5,6,7,8-Tetrahydrofolate <=> Glycine + H2O + 5,10-Methylenetetrahydrofolate  (cytosol)
   Genes: k141_198_136 or k141_246_21
   Rhea 15481, 15482; KEGG R00945; MetaNetX MNXR100142

3. Glycine C-acetyltransferase, EC 2.3.1.29, 2.3.1.37
   Acetyl-CoA + Glycine <=> L-2-Amino-3-oxobutanoate + CoA  (cytosol)
   Genes: k141_198_41
   Rhea 20736, 20737; KEGG R00371; MetaNetX MNXR100313

4. (S)-alpha-hydroxyglutarate dehydrogenase, EC 1.1.1.272, 1.1.1.399
   (S)-2-Hydroxyglutarate + NAD+ <=> 2-Oxoglutarate + H+ + NADH  (cytosol)
   Genes: k141_56_39
   MetaNetX MNXR95630

5. D-serine dehydrogenase
   NADP+ + D-Serine <=> 2-Aminomalonate semialdehyde + H+ + NADPH  (cytosol)
   Genes: k141_216_98
   Rhea 30107, 30108; MetaNetX MNXR97797

6. L-serine dehydrogenase, EC 1.1.1.276
   NADP+ + L-Serine <=> 2-Aminomalonate semialdehyde + H+ + NADPH  (cytosol)
   Genes: k141_216_98
   Rhea 21596, 21597; KEGG R06126; MetaNetX MNXR101242

7. Homoserine dehydrogenase  NADH   irreversible, EC 1.1.1.3
   L-Aspartate 4-semialdehyde + H+ + NADH => L-Homoserine + NAD+  (cytosol)
   Genes: k141_301_44
   Rhea 15757, 15758; KEGG R01773; MetaNetX MNXR100735

8. Phosphoglycerate dehydrogenase, EC 1.1.1.95
   3-Phospho-D-glycerate + NAD+ => 3-Phosphohydroxypyruvate + H+ + NADH  (cytosol)
   Genes: k141_185_64 or k141_223_148 or k141_56_39 or k141_60_58
   Rhea 12641, 12642; KEGG R01513; MetaNetX MNXR102527

9. Phosphoserine transaminase, EC 2.6.1.52
   3-Phosphohydroxypyruvate + L-Glutamate => 2-Oxoglutarate + O-Phospho-L-serine  (cytosol)
   Genes: k141_165_86 or k141_223_149
   Rhea 14329, 14330; KEGG R04173; MetaNetX MNXR103225

10. Phosphoserine phosphatase (L-serine), EC 3.1.3.3
   H2O + O-Phospho-L-serine => Phosphate + L-Serine  (cytosol)
   Genes: k141_227_1 or k141_45_16
   Rhea 21208, 21209; KEGG R00582; MetaNetX MNXR103260

11. L-serine deaminase, EC 4.3.1.15, 4.3.1.17, 4.3.1.19
   L-Serine => Ammonium + Pyruvate  (cytosol)
   Genes: k141_184_11
   Rhea 19169, 19170; KEGG R00220, R00223; MetaNetX MNXR104339

12. Phospho-L-serine phosphatase (periplasmic), EC 3.1.3.3
   H2O + O-Phospho-L-serine => Phosphate + L-Serine  (periplasm)
   Genes: k141_307_4
   Rhea 21208, 21209; KEGG R00582; MetaNetX MNXR103260

13. D-serine deaminase, EC 4.3.1.18
   D-Serine => Ammonium + Pyruvate  (cytosol)
   Genes: k141_184_11
   Rhea 13977, 13978; KEGG R00221; MetaNetX MNXR104338

14. L-threonine dehydrogenase, EC 1.1.1.103
   NAD+ + L-Threonine => L-2-Amino-3-oxobutanoate + H+ + NADH  (cytosol)
   Genes: k141_15_11 or k141_198_40 or k141_93_3
   Rhea 13161, 13162; KEGG R01465; MetaNetX MNXR103402